105219.63 (emmamglass/ProbioticsAndWomensHealth): Vitamin B6 metabolism
Organism: Ralstonia mannitolilytica
13 reactions and 12 genes.
The model file names no subsystems; reactions are grouped by the subsystem or pathway that their identifiers have in BiGG, VMH, KEGG or MetaCyc, so a group may be only a fragment of its pathway.
Identifiers like rmn:TK49_08520 are KEGG genes, often of other species, which seem to stand in for this genome's matching genes.

- Pyridoxol + O2 => Pyridoxal + H2O2 in the cytosol. Pyridoxine:oxygen oxidoreductase (deaminating) (EC 1.1.3.12, 1.4.3.5), encoded by rmn:TK49_08520.
- NADP + Pyridoxol <=> NADPH + H+ + Pyridoxal in the cytosol. PYRIDOXINE-4-DEHYDROGENASE-RXN (EC 1.1.1.65), encoded by rru:Rru_A1059 or bur:Bcep18194_B1236 or rle:RL3415.
- ATP + Pyridoxal <=> ADP + Pyridoxal phosphate + H+ in the cytosol. Rxnbwi-11.D (EC 2.7.1.35), encoded by rsk:RSKD131_0231.
- PM + H2O + O2 => NH3 + H2O2 + Pyridoxal in the cytosol. Pyridoxamine:oxygen oxidoreductase (deaminating) (EC 1.4.3.5), encoded by rmn:TK49_08520.
- 4-(Phosphonooxy)-threonine + 2-Oxoglutarate <=> 2-Oxo-3-hydroxy-4-phosphobutanoate + L-Glutamate in the cytosol. O-Phospho-4-hydroxy-L-threonine:2-oxoglutarate aminotransferase (EC 2.6.1.52), encoded by rmn:TK49_08785.
- NAD + 4-(Phosphonooxy)-threonine <=> 2-Amino-3-oxo-4-phosphonooxybutyrate + NADH + H+ in the cytosol. NAD-dependent threonine 4-phosphate dehydrogenase (EC 1.1.1.262), encoded by rhj:HZY79_12550 or rmn:TK49_05665.
- H+ + 2-Amino-3-oxo-4-phosphonooxybutyrate => 3-Amino-2-oxopropyl phosphate + CO2 in the cytosol. rxn05116, encoded by rhj:HZY79_12550 or rmn:TK49_05665.
- 3-Amino-2-oxopropyl phosphate + 1-deoxy-D-xylulose5-phosphate => 2 H2O + Phosphate + H+ + Pyridoxine phosphate in the cytosol. pyridoxine 5'-phosphate synthase (EC 2.6.99.2), encoded by rmn:TK49_09560 or ctt:CtCNB1_0984.
- Pyridoxine phosphate + O2 => Pyridoxal phosphate + H2O2 in the cytosol. 1.4.3.5 (Plastidal), encoded by rmn:TK49_08520.
- ATP + Pyridoxol <=> ADP + H+ + Pyridoxine phosphate in the cytosol. 2.7.1.35 (Plastidal) (EC 2.7.1.-), encoded by rsk:RSKD131_0231.
- H2O + 4-(Phosphonooxy)-threonine => 4-Hydroxy-L-threonine + Phosphate in the cytosol. O-Phospho-4-hydroxy-L-threonine phospho-lyase (adding water) (EC 4.2.3.1), encoded by camp:CFT03427_1061 or rmn:TK49_10790.
- ATP + PM <=> ADP + H+ + Pyridoxamine phosphate in the cytosol. 2.7.1.35 (Plastidal), encoded by rsk:RSKD131_0231.
- Pyridoxamine phosphate + H2O + O2 => NH3 + Pyridoxal phosphate + H2O2 in the cytosol. 1.4.3.5 (Plastidal), encoded by rmn:TK49_08520.

Genes: rmn:TK49_08520, rmn:TK49_08785, rru:Rru_A1059, bur:Bcep18194_B1236, rle:RL3415, rhj:HZY79_12550, rmn:TK49_05665, camp:CFT03427_1061, rmn:TK49_10790, rmn:TK49_09560, ctt:CtCNB1_0984, rsk:RSKD131_0231